MEint2729Balanced (celawson87/reverseEcology): Peptidoglycan Biosynthesis|Peptidoglycan Biosynthesis 2
Organism: an organism or community that the file does not name
5 reactions and 4 genes.

1. UDP-N-acetylmuramate:L-alanine ligase (ADP-forming) (rxn02286), EC 6.3.2.8
   L-Alanine + ATP + UDP-MurNAc => H+ + Phosphate + ADP + UDP-N-acetylmuramoyl-L-alanine  (cytoplasm)
   Genes: kb|g.236111.CDS.727

2. UDP-N-acetylmuramoyl-L-alanine:D-glutamate ligase(ADP-forming) (rxn02008), EC 6.3.2.9
   ATP + UDP-N-acetylmuramoyl-L-alanine + D-Glutamate => H+ + Phosphate + ADP + UDP-N-acetylmuramoyl-L-alanyl-D-glutamate  (cytoplasm)
   Genes: kb|g.236111.CDS.730

3. UDPMurAc(oyl-L-Ala-D-gamma-Glu-L-Lys-D-Ala-D-Ala):undecaprenyl- (rxn03904), EC 2.7.8.13
   UDP-N-acetylmuramoyl-L-alanyl-D-glutamyl-6-carboxy-L-lysyl-D-alanyl- D-alanine + Undecaprenylphosphate <=> UMP + Undecaprenyl-diphospho-N-acetylmuramoyl-L-alanyl-D-glutamyl-meso-2-6-diaminopimeloyl-D-alanyl-D-alanine  (cytoplasm)
   Genes: kb|g.236111.CDS.731

4. UDPMurAc(oyl-L-Ala-D-gamma-Glu-L-Lys-D-Ala-D-Ala):undecaprenyl- (rxn03903), EC 2.7.8.13
   Undecaprenylphosphate + UDPMurAc(oyl-L-Ala-D-gamma-Glu-L-Lys-D-Ala-D-Ala) <=> UMP + MurAc(oyl-L-Ala-D-gamma-Glu-L-Lys-D-Ala-D-Ala)-diphospho- undecaprenol  (cytoplasm)
   Genes: kb|g.236111.CDS.731

5. D-AlanineD-Alanine ligase (ADP-forming) (rxn00851), EC 6.3.2.4
   ATP + 2 D-Alanine => H+ + Phosphate + ADP + Ala-Ala  (cytoplasm)
   Genes: kb|g.236111.CDS.1102

Genes: kb|g.236111.CDS.727, kb|g.236111.CDS.730, kb|g.236111.CDS.731, kb|g.236111.CDS.1102